# Sulfur metabolism - Salmonella enterica subsp. enterica serovar Choleraesuis
KEGG pathway sec00920
Organism: Salmonella enterica subsp. enterica serovar Choleraesuis (Prokaryotes > Bacteria > Enterobacteria > Salmonella)
Derived from the reference map by orthology, which does not show that the pathway is active here.
Class: Metabolism > Energy metabolism

Sulfur is an essential element for life and the metabolism of organic sulfur compounds plays an important role in the global sulfur cycle. Sulfur occurs in various oxidation states ranging from +6 in sulfate to -2 in sulfide (H2S). Sulfate reduction can occur in both an energy consuming assimilatory pathway and an energy producing dissimilatory pathway. The assimilatory pathway, which is found in a wide range of organisms, produces reduced sulfur compounds for the biosynthesis of S-containing amino acids and does not lead to direct excretion of sulfide. In the dissimilatory pathway, which is restricted to obligatory anaerobic bacterial and archaeal lineages, sulfate (or sulfur) is the terminal electron acceptor of the respiratory chain producing large quantities of inorganic sulfide. Both pathways start from the activation of sulfate by reaction with ATP to form adenylyl sulfate (APS). In the assimilatory pathway APS is converted to 3'-phosphoadenylyl sulfate (PAPS) and then reduced to sulfite, and sulfite is further reduced to sulfide by the assimilatory sulfite reductase. In the dissimilatory pathway APS is directly reduced to sulfite, and sulfite is further reduced to sulfide by the dissimilatory sulfite reductase. The capacity for oxidation of sulfur is quite widespread among bacteria and archaea, comprising phototrophs and chemolithoautotrophs. The SOX (sulfur-oxidation) system is a well-known sulfur oxidation pathway and is found in both photosynthetic and non-photosynthetic sulfur-oxidizing bacteria. Green sulfur bacteria and purple sulfur bacteria carry out anoxygenic photosynthesis with reduced sulfur compounds such as sulfide and elemental sulfur, as well as thiosulfate (in some species with the SOX system), as the electron donor for photoautotrophic growth. In some chemolithoautotrophic sulfur oxidizers (such as Thiobacillus denitrificans), it has been suggested that dissimilatory sulfur reduction enzymes operate in the reverse direction, forming a sulfur oxidation pathway from sulfite to APS and then to sulfate.

## Assimilatory sulfate reduction, sulfate => H2S (module M00176, complete in this genome)
(1) Sulfate <=> Adenylyl sulfate. ATP + Sulfate <=> Diphosphate + Adenylyl sulfate (R00529, EC 2.7.7.4). Catalysed by sulfate adenylyltransferase subunit 1: cysN (SCH_2866); sulfate adenylyltransferase subunit 2: cysD (SCH_2867).
(2) Adenylyl sulfate => 3'-Phosphoadenylyl sulfate. ATP + Adenylyl sulfate <=> ADP + 3'-Phosphoadenylyl sulfate (R00509, EC 2.7.1.25). Catalysed by adenylylsulfate kinase: SCH_2865.
(3) 3'-Phosphoadenylyl sulfate => Sulfite. Thioredoxin + 3'-Phosphoadenylyl sulfate <=> Thioredoxin disulfide + Sulfite + Adenosine 3',5'-bisphosphate (R02021, EC 1.8.4.8). Catalysed by phosphoadenosine phosphosulfate reductase: cysH (SCH_2877).
(4) Sulfite <=> Hydrogen sulfide. Hydrogen sulfide + 3 NADP+ + 3 H2O <=> Sulfite + 3 NADPH + 3 H+ (R00858, EC 1.8.1.2). Catalysed by sulfite reductase (NADPH) flavoprotein alpha-component: cysJ (SCH_2879); sulfite reductase (NADPH) hemoprotein beta-component: cysI (SCH_2878); anaerobic sulfite reductase subunit C: asrC (SCH_2544); anaerobic sulfite reductase subunit A: asrA (SCH_2542); anaerobic sulfite reductase subunit B: asrB (SCH_2543).

## Cysteine biosynthesis, serine => cysteine (module M00021, complete in this genome)
(1) L-Serine => O-Acetyl-L-serine. L-Serine + Acetyl-CoA <=> O-Acetyl-L-serine + CoA (R00586, EC 2.3.1.30). Catalysed by serine O-acetyltransferase: cysE (SCH_3622).
(2) O-Acetyl-L-serine + Hydrogen sulfide => L-Cysteine. O-Acetyl-L-serine + Hydrogen sulfide <=> L-Cysteine + Acetate (R00897, EC 2.5.1.47). Catalysed by cysteine synthase: SCH_0500, cysK (SCH_2428).

## Further reactions
  3'-Phosphoadenylyl sulfate => Adenylyl sulfate. 3'-Phosphoadenylyl sulfate + H2O <=> Adenylyl sulfate + Orthophosphate (R00508, EC 3.1.3.7). Catalysed by 3'(2'), 5'-bisphosphate nucleotidase: cysQ (SCH_4279).
  Sulfite <=> Hydrogen sulfide. Sulfite + 3 NADH + 3 H+ <=> Hydrogen sulfide + 3 NAD+ + 3 H2O (R10146). Catalysed by anaerobic sulfite reductase subunit C: asrC; anaerobic sulfite reductase subunit A: asrA; anaerobic sulfite reductase subunit B: asrB.
  O-Succinyl-L-homoserine + Hydrogen sulfide => Succinate + L-Homocysteine. O-Succinyl-L-homoserine + Hydrogen sulfide <=> L-Homocysteine + Succinate (R01288, EC 2.5.1.48). Catalysed by cystathionine gamma-synthase: metB (SCH_3991).
  Dimethyl sulfoxide => Dimethyl sulfide. Dimethyl sulfide + Menaquinone + H2O <=> Dimethyl sulfoxide + Menaquinol (R09501, EC 1.8.5.3). Catalysed by anaerobic dimethyl sulfoxide reductase subunit A: dmsA (SCH_0918), dmsA (SCH_4183); anaerobic dimethyl sulfoxide reductase subunit B: dmsB (SCH_0919), dmsB (SCH_1514), dmsB (SCH_4184).
  Thiosulfate => Sulfite. Thiosulfate + Cyanide ion <=> Sulfite + Thiocyanate (R01931, EC 2.8.1.1). Catalysed by thiosulfate/3-mercaptopyruvate sulfurtransferase: sseA (SCH_2528); thiosulfate sulfurtransferase: glpE (SCH_3456); thiosulfate sulfurtransferase: pspE (SCH_1679).
  Thiosulfate <=> Hydrogen sulfide + Sulfite. Thiosulfate + Menaquinol <=> Sulfite + Hydrogen sulfide + Menaquinone (R10149, EC 1.8.5.5). Catalysed by thiosulfate reductase / polysulfide reductase chain A: phsA (SCH_2074); thiosulfate reductase electron transport protein: phsB (SCH_2073); thiosulfate reductase cytochrome b subunit: SCH_2072.
  Tetrathionate => Thiosulfate. Tetrathionate + 2 e- <=> 2 Thiosulfate (R10150). Catalysed by tetrathionate reductase subunit A: ttrA (SCH_1404); tetrathionate reductase subunit B: ttrB (SCH_1406); tetrathionate reductase subunit C: ttrC (SCH_1405).
  L-Homoserine => O-Succinyl-L-homoserine. Succinyl-CoA + L-Homoserine <=> CoA + O-Succinyl-L-homoserine (R01777, EC 2.3.1.46). Catalysed by homoserine O-succinyltransferase/O-acetyltransferase: metA (SCH_4061).

## Other genes on the map
  cysA (SCH_2440): ABC superfamily (atp_bind), sulfate permease A protein; chromate resistance [K02045; EC 7.3.2.3]
  cysU (SCH_2442): sulfate/thiosulfate transport system permease protein [K02046]
  cysW (SCH_2441): sulfate/thiosulfate transport system permease protein [K02047]
  cysP (SCH_2443): sulfate/thiosulfate transport system substrate-binding protein [K02048]
  sbp (SCH_3954): sulfate/thiosulfate transport system substrate-binding protein [K23163]

## Modules complete in this genome
  Cysteine biosynthesis, serine => cysteine (M00021)
  Assimilatory sulfate reduction, sulfate => H2S (M00176)
